One subsystem of Path2Models BMID000000141819, a genome-scale metabolic model of Clostridium botulinum (strain Kyoto / Type A2): 13 reactions and 25 genes.
The model assigns no subsystems; reactions are grouped by the KEGG pathway of their KEGG reaction, so a group may be only a fragment of its pathway. Arrows are two-way because the pipeline did not curate directions.

1. N-Methylhistamine:oxygen oxidoreductase (deaminating) (copper-containing), EC 1.4.3.4
   H2O + N(tele)-methylhistaminium + dioxygen <-> NH4(+) + hydrogen peroxide + 1-methylimidazole-4-acetaldehyde  (intracellular)
   Genes: CLM_1349
   KEGG R04674

2. 1-(5-phospho-D-ribosyl)-ATP:diphosphate phospho-alpha-D-ribosyl-transferase, EC 2.4.2.17
   ATP + 5-phosphoribosyl diphosphate <-> diphosphate(3-) + 1-(5-phospho-D-ribosyl)-ATP  (intracellular)
   Genes: CLM_1806 or CLM_1807 or MetaCyc_GCO3_1742_MONOMER or MetaCyc_GCO3_1743_MONOMER
   KEGG R01071

3. Phosphoribosyl-ATP pyrophosphohydrolase, EC 3.6.1.31
   H(+) + diphosphate(3-) + 1-(5-phosphoribosyl)-5'-AMP <-> 1-(5-phospho-D-ribosyl)-ATP + H2O  (intracellular)
   Genes: CLM_1815 or MetaCyc_GCO3_1751_MONOMER
   KEGG R04035

4. 5-Amino-2-oxopentanoate:2-oxoglutarate aminotransferase, EC 2.6.1.9
   3-(imidazol-4-yl)-2-oxopropyl phosphate(2-) + L-glutamate <-> L-histidinol phosphate(1-) + 2-oxoglutarate  (intracellular)
   Genes: CLM_1812 or MetaCyc_GCO3_1748_MONOMER
   KEGG R03243

5. L-Histidinol-phosphate phosphohydrolase, EC 3.1.3.15
   L-histidinol(1+) + phosphate <-> L-histidinol phosphate(1-) + H2O  (intracellular)
   Genes: CLM_2878 or MetaCyc_GCO3_2790_MONOMER
   KEGG R03013

6. D-erythro-1-(Imidazol-4-yl)glycerol 3-phosphate hydro-lyase, EC 4.2.1.19
   3-(imidazol-4-yl)-2-oxopropyl phosphate(2-) + H2O <-> D-erythro-1-(imidazol-4-yl)glycerol 3-phosphate(2-)  (intracellular)
   Genes: CLM_1809 or MetaCyc_GCO3_1745_MONOMER
   KEGG R03457

7. R04558, EC 2.4.2.-, 4.1.3.-
   H(+) + D-erythro-1-(imidazol-4-yl)glycerol 3-phosphate(2-) + 5-amino-1-(5-phospho-D-ribosyl)imidazole-4-carboxamide(2-) + L-glutamate <-> 5-[(5-phospho-1-deoxy-D-ribulos-1-ylimino)methylamino]-1-(5-phospho-D-ribosyl)imidazole-4-carboxamide + L-glutamine zwitterion  (intracellular)
   Genes: CLM_1813 or CLM_1810 or MetaCyc_GCO3_1746_MONOMER or MetaCyc_GCO3_1749_MONOMER
   KEGG R04558

8. N-(5'-Phospho-D-ribosylformimino)-5-amino-1- (5''-phospho-D-ribosyl)-4-imidazolecarboxamide ketol-isomerase, EC 5.3.1.16
   1-(5-phospho-D-ribosyl)-5-[(5-phospho-D-ribosylamino)methylideneamino]imidazole-4-carboxamide(4-) <-> 5-[(5-phospho-1-deoxy-D-ribulos-1-ylimino)methylamino]-1-(5-phospho-D-ribosyl)imidazole-4-carboxamide  (intracellular)
   Genes: CLM_1811 or MetaCyc_GCO3_1747_MONOMER
   KEGG R04640

9. 1-(5-phospho-D-ribosyl)-AMP 1,6-hydrolase, EC 3.5.4.19
   1-(5-phospho-D-ribosyl)-5-[(5-phospho-D-ribosylamino)methylideneamino]imidazole-4-carboxamide(4-) <-> 1-(5-phosphoribosyl)-5'-AMP + H2O  (intracellular)
   Genes: CLM_1814 or MetaCyc_GCO3_1750_MONOMER
   KEGG R04037

10. S-adenosyl-L-methionine:L-histidine N-methyltransferase, EC 2.1.1.-
   H(+) + S-adenosyl-L-homocysteine + N(pros)-methyl-L-histidine <-> L-histidine zwitterion + S-adenosyl-L-methionine  (intracellular)
   Genes: CLM_3255
   KEGG R01159

11. L-histidinal:NAD+ oxidoreductase, EC 1.1.1.23
   H2O + L-histidinal + NAD(+) <-> 2 H(+) + NADH(2-) + L-histidine zwitterion  (intracellular)
   Genes: CLM_1808 or MetaCyc_GCO3_1744_MONOMER
   KEGG R01163

12. Imidazole acetaldehyde:NAD+ oxidoreductase, EC 1.2.1.3
   2 H(+) + NADH(2-) + imidazole-4-acetate <-> imidazole-4-acetaldehyde + H2O + NAD(+)  (intracellular)
   Genes: CLM_1257
   KEGG R04065

13. L-Histidinol:NAD+ oxidoreductase, EC 1.1.1.23
   H(+) + NADH(2-) + L-histidinal <-> L-histidinol(1+) + NAD(+)  (intracellular)
   Genes: CLM_1808 or MetaCyc_GCO3_1744_MONOMER
   KEGG R03012

Genes: CLM_1257, CLM_1349, CLM_1806, CLM_1807, MetaCyc_GCO3_1742_MONOMER, MetaCyc_GCO3_1743_MONOMER, CLM_1808, MetaCyc_GCO3_1744_MONOMER, CLM_2878, MetaCyc_GCO3_2790_MONOMER, CLM_1812, MetaCyc_GCO3_1748_MONOMER, CLM_1809, MetaCyc_GCO3_1745_MONOMER, CLM_1811, MetaCyc_GCO3_1747_MONOMER, CLM_1814, MetaCyc_GCO3_1750_MONOMER, CLM_1815, MetaCyc_GCO3_1751_MONOMER, CLM_1813, CLM_1810, MetaCyc_GCO3_1746_MONOMER, MetaCyc_GCO3_1749_MONOMER, CLM_3255

Subsystem: Histidine metabolism